AGORA2 Salmonella enterica subsp enterica serovar Enteritidis str 596866 70: Purine catabolism
Organism: Salmonella enterica subsp enterica serovar Enteritidis str 596866 70
13 reactions and 12 genes.

reaction | equation | compartment | EC | gene rule | PMID
5AIZCDC: 5aizc decarboxylase | 5-amino-1-(5-phospho-D-ribosyl)imidazole-4-carboxylate + H+ → 5-amino-1-(5-phospho-D-ribosyl)imidazole + CO2 | cytosol | 4.1.1.21 | (SEEE6670_RS44700 and SEEE6670_RS44695) or SEEE6670_RS44700 or SEEE6670_RS44695 | -
ADA: Adenosine Deaminase | Adenosine + H2O + H+ → Inosine + Ammonium | cytosol | 3.5.4.4 | SEEE6670_RS35725 | -
PUNP5: Purine-Nucleoside Phosphorylase (Inosine) | Inosine + phosphate ⇌ Hypoxanthine + alpha-D-Ribose 1-phosphate | cytosol | 2.4.2.1, 2.4.2.15 | SEEE6670_RS39975 or SEEE6670_RS24010 | -
PUNP6: Purine-Nucleoside Phosphorylase (Deoxyinosine) | Deoxyinosine + phosphate ⇌ 2-Deoxy-D-ribose 1-phosphate + Hypoxanthine | cytosol | 2.4.2.1, 2.4.2.4 | SEEE6670_RS39975 or SEEE6670_RS24010 | -
PUNP2: Purine-Nucleoside Phosphorylase (Deoxyadenosine) | 2-deoxyadenosine + phosphate ⇌ 2-Deoxy-D-ribose 1-phosphate + Adenine | cytosol | 2.4.2.1 | SEEE6670_RS39975 or SEEE6670_RS24010 | -
PUNP4: Purine-Nucleoside Phosphorylase (Deoxyguanosine) | Deoxyguanosine + phosphate ⇌ 2-Deoxy-D-ribose 1-phosphate + Guanine | cytosol | 2.4.2.1, 2.4.2.4 | SEEE6670_RS39975 or SEEE6670_RS24010 | -
PUNP3: Purine-Nucleoside Phosphorylase (Guanosine) | Guanosine + phosphate ⇌ Guanine + alpha-D-Ribose 1-phosphate | cytosol | 2.4.2.1, 2.4.2.15 | SEEE6670_RS39975 or SEEE6670_RS24010 | -
ADNUC: adenosine hydrolase | Adenosine + H2O → Adenine + D-ribose | cytosol | 3.2.2.8 | SEEE6670_RS40365 | -
ALLTN: allantoinase | Allantoin + H2O → allantoate + H+ | cytosol | 3.5.2.5 | SEEE6670_RS44750 | -
NTD11: 5-Nucleotidase (IMP) | H2O + IMP → Inosine + phosphate | cytosol | 3.1.3.5, 3.1.3.99 | SEEE6670_RS40265 or SEEE6670_RS32595 | -
URDGLYCD: ureidoglycolate dehydrogenase | NAD+ + (-)-Ureidoglycolate → H+ + NADH + Oxalureate | cytosol | 1.1.1.154 | SEEE6670_RS44725 | -
URDGLYCR: (S)-urdglyc[c]:nad[c]P+ oxidoreductase | NADP+ + (-)-Ureidoglycolate ⇌ H+ + NADPH + Oxalureate | cytosol | 1.1.1.154 | SEEE6670_RS44725 | -
XPPT: xanthine phosphoribosyltransferase | 5-Phospho-alpha-D-ribose 1-diphosphate + Xanthine → Diphosphate + Xanthosine 5-phosphate | cytosol | 2.4.2.22, 2.4.2.8 | SEEE6670_RS38000 or SEEE6670_RS45760 | -